Model Exported from COBRA Toolbox (emilpaulitz/PCM): Histidine metabolism
Organism: an organism or community that the file does not name
15 reactions and 7 genes.

1. 1-(5-phospho-D-ribosyl)-ATP:diphosphate phospho-alpha-D-ribosyl-transferase (R01071_EXP_1), EC 2.4.2.17
   Diphosphate, Pyrophosphate + 1-(5-Phospho-D-ribosyl)-ATP + 3.83395 prot_G00021 -> Adenosine 5-triphosphate + 6 H+, proton + 5-Phosphoribosyl 1-pyrophosphate  (chloroplast)
   Genes: ATAre_2_1G18560

2. 1-(5-phospho-D-ribosyl)-ATP:diphosphate phospho-alpha-D-ribosyl-transferase (reversible) (R01071_REV_EXP_1), EC 2.4.2.17
   Adenosine 5-triphosphate + 6 H+, proton + 5-Phosphoribosyl 1-pyrophosphate + 3.83395 prot_G00021 -> Diphosphate, Pyrophosphate + 1-(5-Phospho-D-ribosyl)-ATP  (chloroplast)
   Genes: ATAre_2_1G18560

3. 1-(5-phospho-D-ribosyl)-ATP:diphosphate phospho-alpha-D-ribosyl-transferase (R01071_EXP_2), EC 2.4.2.17
   Diphosphate, Pyrophosphate + 1-(5-Phospho-D-ribosyl)-ATP + 3.82531 prot_G00115 -> Adenosine 5-triphosphate + 6 H+, proton + 5-Phosphoribosyl 1-pyrophosphate  (chloroplast)
   Genes: ATAre_2_1G51920

4. 1-(5-phospho-D-ribosyl)-ATP:diphosphate phospho-alpha-D-ribosyl-transferase (reversible) (R01071_REV_EXP_2), EC 2.4.2.17
   Adenosine 5-triphosphate + 6 H+, proton + 5-Phosphoribosyl 1-pyrophosphate + 3.82531 prot_G00115 -> Diphosphate, Pyrophosphate + 1-(5-Phospho-D-ribosyl)-ATP  (chloroplast)
   Genes: ATAre_2_1G51920

5. Phosphoribosyl-ATP pyrophosphohydrolase (R04035), EC 3.6.1.31
   H2O, water + 1-(5-Phospho-D-ribosyl)-ATP + 0.448082 prot_standard -> Diphosphate, Pyrophosphate + 3 H+, proton + Phosphoribosyl-AMP  (chloroplast)

6. 5-Amino-2-oxopentanoate:2-oxoglutarate aminotransferase (R03243_EXP_1), EC 2.6.1.9
   alpha-Ketoglutarate, 2-Oxoglutarate + H+, proton + L-Histidinol phosphate + 0.0254721 prot_G00038 -> Glutamate + 3-(Imidazol-4-yl)-2-oxopropyl phosphate  (chloroplast)
   Genes: ATAre_2_1G63850

7. 5-Amino-2-oxopentanoate:2-oxoglutarate aminotransferase (reversible) (R03243_REV_EXP_1), EC 2.6.1.9
   Glutamate + 3-(Imidazol-4-yl)-2-oxopropyl phosphate + 0.00350036 prot_G00038 -> alpha-Ketoglutarate, 2-Oxoglutarate + H+, proton + L-Histidinol phosphate  (chloroplast)
   Genes: ATAre_2_1G63850

8. 5-Amino-2-oxopentanoate:2-oxoglutarate aminotransferase (R03243_EXP_2), EC 2.6.1.9
   alpha-Ketoglutarate, 2-Oxoglutarate + H+, proton + L-Histidinol phosphate + 0.0254812 prot_G01162 -> Glutamate + 3-(Imidazol-4-yl)-2-oxopropyl phosphate  (chloroplast)
   Genes: ATAre_2_4G27790

9. 5-Amino-2-oxopentanoate:2-oxoglutarate aminotransferase (reversible) (R03243_REV_EXP_2), EC 2.6.1.9
   Glutamate + 3-(Imidazol-4-yl)-2-oxopropyl phosphate + 0.00350161 prot_G01162 -> alpha-Ketoglutarate, 2-Oxoglutarate + H+, proton + L-Histidinol phosphate  (chloroplast)
   Genes: ATAre_2_4G27790

10. L-histidinol-phosphate phosphohydrolase (R03013), EC 3.1.3.15
   H2O, water + L-Histidinol phosphate + 0.448082 prot_standard -> Orthophosphate + 2 H+, proton + L-histidinol  (chloroplast)

11. 1-(5-phospho-D-ribosyl)-AMP 1,6-hydrolase (R04037), EC 3.5.4.19
   H2O, water + Phosphoribosyl-AMP + 0.448082 prot_standard -> 5-(5-Phospho-D-ribosylaminoformimino)-1-(5-phosphoribosyl)-imidazole-4-carboxamide  (chloroplast)

12. N-(5'-phospho-D-ribosylformimino)-5-amino-1- (5''-phospho-D-ribosyl)-4-imidazolecarboxamide ketol-isomerase; (R04640), EC 5.3.1.16
   5-(5-Phospho-D-ribosylaminoformimino)-1-(5-phosphoribosyl)-imidazole-4-carboxamide + 0.448082 prot_standard -> N-(5'-Phospho-D-1'-ribulosylformimino)-5-amino-1-(5''-phospho-D-ribosyl)-4-imidazolecarboxamide  (chloroplast)

13. 5-[(5-phospho-1-deoxy-D-ribulos-1-ylamino)methylideneamino]-1-(5-phospho-beta-D-ribosyl)imidazole-4-carboxamide D-erythro-1-(imidazol-4-yl)glycerol 3-phosphate-lyase (L-glutamine-hydrolysing; 5-amino-1-(5-phospho-beta-D-ribosyl)imidazole-4-carboxamide-forming) (R04558), EC 4.3.2.10
   Glutamine + N-(5'-Phospho-D-1'-ribulosylformimino)-5-amino-1-(5''-phospho-D-ribosyl)-4-imidazolecarboxamide + 1.82072 prot_G01025 -> Glutamate + 3 H+, proton + D-erythro-1-(Imidazol-4-yl)glycerol 3-phosphate + 5-amino-1-(5-phospho-D-ribosyl)imidazole-4-carboxamide  (chloroplast)
   Genes: ATAre_2_4G33770

14. D-erythro-1-(Imidazol-4-yl)glycerol 3-phosphate hydro-lyase (R03457_EXP_1), EC 4.2.1.19
   D-erythro-1-(Imidazol-4-yl)glycerol 3-phosphate + 0.00676194 prot_G00731 -> H2O, water + 3-(Imidazol-4-yl)-2-oxopropyl phosphate  (chloroplast)
   Genes: ATAre_2_3G31570

15. D-erythro-1-(Imidazol-4-yl)glycerol 3-phosphate hydro-lyase (R03457_EXP_2), EC 4.2.1.19
   D-erythro-1-(Imidazol-4-yl)glycerol 3-phosphate + 0.00680722 prot_G01099 -> H2O, water + 3-(Imidazol-4-yl)-2-oxopropyl phosphate  (chloroplast)
   Genes: ATAre_2_4G22190

Genes: ATAre_2_1G18560, ATAre_2_1G51920, ATAre_2_1G63850, ATAre_2_4G27790, ATAre_2_3G31570, ATAre_2_4G22190, ATAre_2_4G33770